# Cardiolipin Biosynthesis CL(a-13:0/i-20:0/a-15:0/i-13:0) (SMP0047879, PW048785)

Organism: Homo sapiens
Category: Disease

## Summary
Cardiolipin (CL) is an important component of the inner mitochondrial membrane where it constitutes about 20% of the total lipid composition. It is essential for the optimal function of numerous enzymes that are involved in mitochondrial energy metabolism. (Wikipedia) Cardiolipin biosynthesis occurs mainly in the mitochondria, but there also exists an alternative synthesis route for CDP-diacylglycerol that takes place in the endoplasmic reticulum. This second route may supplement this pathway. All membrane-localized enzymes are coloured dark green in the image. First, dihydroxyacetone phosphate (or glycerone phosphate) from glycolysis is used by the cytosolic enzyme glycerol-3-phosphate dehydrogenase [NAD(+)] to synthesize sn-glycerol 3-phosphate. Second, the mitochondrial outer membrane enzyme glycerol-3-phosphate acyltransferase esterifies an acyl-group to the sn-1 position of sn-glycerol 3-phosphate to form 1-acyl-sn-glycerol 3-phosphate (lysophosphatidic acid or LPA). Third, the enzyme 1-acyl-sn-glycerol-3-phosphate acyltransferase converts LPA into phosphatidic acid (PA or 1,2-diacyl-sn-glycerol 3-phosphate) by esterifying an acyl-group to the sn-2 position of the glycerol backbone. PA is then transferred to the inner mitochondrial membrane to continue cardiolipin synthesis. Fourth, magnesium-dependent phosphatidate cytidylyltransferase catalyzes the conversion of PA into CDP-diacylglycerol. Fifth, CDP-diacylglycerol--glycerol-3-phosphate 3-phosphatidyltransferase synthesizes phosphatidylglycerophosphate (PGP). Sixth, phosphatidylglycerophosphatase and protein-tyrosine phosphatase dephosphorylates PGP to form phosphatidylglycerol (PG). Last, cardiolipin synthase catalyzes the synthesis of cardiolipin by transferring a phosphatidyl group from a second CDP-diacylglycerol to PG. It requires a divalent metal cation cofactor. Newly synthesized cardiolipins undergo remodeling, a process carried out by the enzyme tafazzin. A mutated tafazzin gene disrupts this post-synthetic remodeling and causes Barth syndrome (BTHS), an X-linked human disease (PMID: 16973164). BTHS patients seem to lack acyl specificity and consequently, many potential cardiolipin species can exist (PMID: 16226238).

## Steps
1. NADH + Dihydroxyacetone phosphate + Hydrogen Ion => NAD + Glycerol 3-phosphate; catalyst: Glycerol-3-phosphate dehydrogenase [NAD(+)], cytoplasmic (GPD1)
2. Anteisotridecanoyl-CoA + Glycerol 3-phosphate => Coenzyme A + LPA(a-13:0/0:0); catalyst: Glycerol-3-phosphate acyltransferase 1, mitochondrial (GPAM)
3. LPA(a-13:0/0:0) + Isoeicosanoyl-CoA => Coenzyme A + PA(a-13:0/i-20:0); catalyst: 1-acyl-sn-glycerol-3-phosphate acyltransferase epsilon (AGPAT5)
4. Cytidine triphosphate + PA(a-13:0/i-20:0) => CDP-DG(a-13:0/i-20:0) + Pyrophosphate; catalyst: Phosphatidate cytidylyltransferase 2 (CDS2); EC 2.7.7.41
5. CDP-DG(a-13:0/i-20:0) + Glycerol 3-phosphate => Cytidine monophosphate + PGP(a-13:0/i-20:0); catalyst: CDP-diacylglycerol--glycerol-3-phosphate 3-phosphatidyltransferase, mitochondrial (PGS1); EC 2.7.8.5
6. Water + PGP(a-13:0/i-20:0) => PG(a-13:0/i-20:0) + Phosphate; catalyst: Phosphatidylglycerophosphatase and protein-tyrosine phosphatase 1 (PTPMT1)
7. CDP-DG(a-15:0/i-13:0) + PG(a-13:0/i-20:0) => Cytidine monophosphate + CL(a-13:0/i-20:0/a-15:0/i-13:0); catalyst: Cardiolipin synthase (CRLS1)

## Linked pathways
Glycolysis via Dihydroxyacetone phosphate

## Proteins
Phosphatidate cytidylyltransferase 2 (CDS2, O95674); Cardiolipin synthase (CRLS1, Q9UJA2); CDP-diacylglycerol--glycerol-3-phosphate 3-phosphatidyltransferase, mitochondrial (PGS1, Q32NB8); Glycerol-3-phosphate acyltransferase 1, mitochondrial (GPAM, Q9HCL2); Glycerol-3-phosphate dehydrogenase [NAD(+)], cytoplasmic (GPD1, P21695); Phosphatidylglycerophosphatase and protein-tyrosine phosphatase 1 (PTPMT1, Q8WUK0); 1-acyl-sn-glycerol-3-phosphate acyltransferase epsilon (AGPAT5, Q9NUQ2)

## Metabolites
Anteisotridecanoyl-CoA; CDP-DG(a-13:0/i-20:0); CDP-DG(a-15:0/i-13:0); CL(a-13:0/i-20:0/a-15:0/i-13:0); Coenzyme A; Cytidine monophosphate; Cytidine triphosphate; Dihydroxyacetone phosphate; Glycerol 3-phosphate; Hydrogen Ion; Isoeicosanoyl-CoA; LPA(a-13:0/0:0); NAD; NADH; PA(a-13:0/i-20:0); PG(a-13:0/i-20:0); PGP(a-13:0/i-20:0); Phosphate; Pyrophosphate; Water

## References
PMID 16678169, PMID 21173190, PMID 22409430, PMID 18238778, PMID 16460752, PMID 24549054, PMID 7772607, PMID 14702039, PMID 17974005